# Nicotinate and nicotinamide metabolism - Lachnospiraceae bacterium oral taxon 500
KEGG pathway lbw00760
Organism: Lachnospiraceae bacterium oral taxon 500 (Prokaryotes > Bacteria > Clostridia > unclassified Lachnospiraceae)
Projected from a reference pathway through KEGG orthologs, so not all of it need apply to this organism.
Class: Metabolism > Metabolism of cofactors and vitamins

Reactions
  Nicotinate D-ribonucleotide <=> Deamino-NAD+. ATP + Nicotinate D-ribonucleotide <=> Diphosphate + Deamino-NAD+ (R03005, EC 2.7.7.18). Catalysed by nicotinate-nucleotide adenylyltransferase: nadD (C3V36_10360).
  Deamino-NAD+ => NAD+. ATP + Deamino-NAD+ + L-Glutamine + H2O <=> AMP + Diphosphate + NAD+ + L-Glutamate (R00257, EC 6.3.5.1). Catalysed by NAD+ synthase (glutamine-hydrolysing): C3V36_11655.
  Nicotinate D-ribonucleotide <=> Nicotinate. Nicotinate D-ribonucleotide + Diphosphate + ADP + Orthophosphate <=> Nicotinate + 5-Phospho-alpha-D-ribose 1-diphosphate + ATP + H2O + H+ (R01724, EC 6.3.4.21). Catalysed by nicotinate phosphoribosyltransferase: C3V36_04600.
  Nicotinate D-ribonucleotide => Nicotinate D-ribonucleoside. Nicotinate D-ribonucleotide + H2O <=> Nicotinate D-ribonucleoside + Orthophosphate (R03346, EC 3.1.3.5). Catalysed by 2',3'-cyclic-nucleotide 2'-phosphodiesterase / 3'-nucleotidase / 5'-nucleotidase: C3V36_08875; 5'-nucleotidase / UDP-sugar diphosphatase: C3V36_06270.
  Nicotinate D-ribonucleoside <=> Nicotinate. Nicotinate D-ribonucleoside + Orthophosphate <=> Nicotinate + alpha-D-Ribose 1-phosphate + H+ (R02295, EC 2.4.2.1). Catalysed by purine-nucleoside phosphorylase: C3V36_13045; purine-nucleoside phosphorylase: deoD (C3V36_12235).
  Deamino-NAD+ => Nicotinate D-ribonucleotide. Deamino-NAD+ + H2O <=> AMP + Nicotinate D-ribonucleotide (R03004, EC 3.6.1.22). Catalysed by NAD+ diphosphatase: C3V36_13210.
  NAD+ => Nicotinamide D-ribonucleotide. NAD+ + H2O <=> AMP + Nicotinamide D-ribonucleotide (R00103, EC 3.6.1.22). Catalysed by NAD+ diphosphatase: C3V36_13210.
  Nicotinamide D-ribonucleotide <=> NAD+. ATP + Nicotinamide D-ribonucleotide <=> Diphosphate + NAD+ (R00137, EC 2.7.7.18). Catalysed by nicotinate-nucleotide adenylyltransferase: nadD.
  NAD+ => NADP+. ATP + NAD+ <=> ADP + NADP+ (R00104, EC 2.7.1.23). Catalysed by NAD+ kinase: C3V36_13655.
  NAD+ => Nicotinamide. NAD+ + Histone N6-acetyl-L-lysine + H2O <=> Nicotinamide + Histone-L-lysine + O-Acetyl-ADP-ribose + H+ (R10633, EC 2.3.1.286). Catalysed by NAD-dependent protein deacetylase/lipoamidase: C3V36_01265.
  NAD+ => Nicotinamide. NAD+ + Protein N6-acetyl-L-lysine + H2O <=> Nicotinamide + Protein lysine + O-Acetyl-ADP-ribose + H+ (R10634, EC 2.3.1.286). Catalysed by NAD-dependent protein deacetylase/lipoamidase: C3V36_01265.
  Nicotinamide D-ribonucleotide => Nicotinamide-beta-riboside. Nicotinamide D-ribonucleotide + H2O <=> Nicotinamide-beta-riboside + Orthophosphate (R02323, EC 3.1.3.5). Catalysed by 2',3'-cyclic-nucleotide 2'-phosphodiesterase / 3'-nucleotidase / 5'-nucleotidase: C3V36_08875; 5'-nucleotidase / UDP-sugar diphosphatase: C3V36_06270.
  Nicotinamide-beta-riboside <=> Nicotinamide. Nicotinamide-beta-riboside + Orthophosphate <=> Nicotinamide + alpha-D-Ribose 1-phosphate (R02294, EC 2.4.2.1). Catalysed by purine-nucleoside phosphorylase: C3V36_13045; purine-nucleoside phosphorylase: deoD.
